One subsystem of Leaf61 (apachecolab/GEM-Generation-Pipeline), a genome-scale metabolic model of an organism or community that the file does not name: 1217 reactions and 521 genes (part 6 of 7).

871. 2 ketogluconate transporter
   2-Dehydro-D-gluconate [periplasm] + H+ [periplasm] → 2-Dehydro-D-gluconate [cytosol] + H+ [cytosol]

872. Dehydrogluconokinase, EC 2.7.1.13
   2-Dehydro-D-gluconate + ATP + 2 H+ → 6-Phospho-2-dehydro-D-gluconate + ADP  (cytosol)
   Genes: WP_056146091.1

873. Phosphogluconate 2 dehydrogenase, EC 1.1.1.43
   6-Phospho-2-dehydro-D-gluconate + NADPH ⇌ 6-Phospho-D-gluconate + 2 H+ + NADP+  (cytosol)
   Genes: WP_056145164.1

874. Galactarate transport in via proton symport
   D Galactarate [extracellular space] + H+ [extracellular space] → D Galactarate [cytosol] + H+ [cytosol]
   Genes: WP_056148448.1

875. D-galactarte transport via diffusion (extracellular to periplasm)
   D-Galactarate [extracellular space] ⇌ D-Galactarate [periplasm]

876. D-galactarte transport via proton symport, reversible (periplasm)
   D-Galactarate [periplasm] + H+ [periplasm] → D-Galactarate [cytosol] + H+ [cytosol]
   Genes: WP_056138675.1 or WP_056138919.1 or WP_056148448.1

877. D-galacturonate transport via diffusion (extracellular to periplasm)
   D-Galacturonate [extracellular space] ⇌ D-Galacturonate [periplasm]
   Genes: WP_056138937.1 or WP_162241442.1

878. D-galacturonate transport via proton symport, reversible (periplasm)
   D-Galacturonate [periplasm] + H+ [periplasm] → D-Galacturonate [cytosol] + H+ [cytosol]
   Genes: WP_056141482.1 or WP_056143955.1 or WP_056146094.1

879. D galactose transport in via proton symport
   D-Galactose [extracellular space] + H+ [extracellular space] → D-Galactose [cytosol] + H+ [cytosol]
   Genes: WP_056147492.1

880. GALt2_3
   Beta D-Galactose [extracellular space] + H+ [extracellular space] → Beta D-Galactose [cytosol] + H+ [cytosol]

881. Gamma glutamyltransferase, EC 3.4.19.13
   Reduced glutathione + H_2O ⇌ Cys Gly + L-Glutamate  (extracellular space)
   Genes: WP_082488489.1

882. Na+/glutamate symport
   L-Glutamate [extracellular space] + Sodium [extracellular space] → L-Glutamate [cytosol] + Sodium [cytosol]
   Genes: WP_019919996.1 or WP_056139455.1

883. D-glucarate transport via proton symport, reversible
   D-Glucarate [extracellular space] + H+ [extracellular space] → D-Glucarate [cytosol] + H+ [cytosol]
   Genes: WP_056148448.1

884. D-glucarate transport via diffusion (extracellular to periplasm)
   D-Glucarate [extracellular space] ⇌ D-Glucarate [periplasm]

885. D-glucarate transport via proton symport, reversible (periplasm)
   D-Glucarate [periplasm] + H+ [periplasm] → D-Glucarate [cytosol] + H+ [cytosol]
   Genes: WP_056138675.1 or WP_056138919.1 or WP_056148448.1

886. D-glucuronat transport via diffusion (extracellular to periplasm)
   D-Glucuronate [extracellular space] ⇌ D-Glucuronate [periplasm]
   Genes: WP_056138937.1 or WP_162241442.1

887. D-glucuronate transport via proton symport, reversible (periplasm)
   D-Glucuronate [periplasm] + H+ [periplasm] → D-Glucuronate [cytosol] + H+ [cytosol]
   Genes: WP_056141482.1 or WP_056143955.1 or WP_056146094.1

888. Glycerol-2-phosphate transport via diffusion (extracellular to periplasm)
   Glycerol 2-phosphate [extracellular space] ⇌ Glycerol 2-phosphate [periplasm]

889. D-glycerate transport via diffusion (extracellular to periplasm)
   (R)-Glycerate [extracellular space] ⇌ (R)-Glycerate [periplasm]

890. D-glycerate transport via proton symport, reversible (periplasm)
   (R)-Glycerate [periplasm] + H+ [periplasm] → (R)-Glycerate [cytosol] + H+ [cytosol]
   Genes: WP_056138919.1 or WP_056148448.1

891. Glycolate transport via diffusion (extracellular to periplasm)
   Glycolate [extracellular space] ⇌ Glycolate [periplasm]

892. Glycolate transport via sodium symport (periplasm)
   Glycolate [periplasm] + Sodium [periplasm] → Glycolate [cytosol] + Sodium [cytosol]
   Genes: WP_056139153.1

893. L Glycinylglutamine transport via diffusion  extracellular to periplasm
   L glycinylglutamine [extracellular space] ⇌ L glycinylglutamine [periplasm]

894. L Histidinylglycine transport via diffusion  extracellular to periplasm
   L glycinylglutamate [extracellular space] ⇌ L glycinylglutamate [periplasm]

895. L Glycinylmethionine transport via diffusion  extracellular to periplasm
   L Glycinylmethionine [extracellular space] ⇌ L Glycinylmethionine [periplasm]

896. L GlyPhe transport via diffusion  extracellular to periplasm
   Glycylphenylalanine [extracellular space] ⇌ Glycylphenylalanine [periplasm]

897. L Glycinylserine transport via diffusion  extracellular to periplasm
   L glycinylserine [extracellular space] ⇌ L glycinylserine [periplasm]

898. GMP transport via diffusion (extracellular to periplasm)
   GMP [extracellular space] ⇌ GMP [periplasm]

899. Glycerophosphodiester phosphodiesterase (Glycerophosphoethanolamine)
   Glycerophosphoglycerol + H_2O → Glycerol 3-phosphate + Glycerol + H+  (extracellular space)
   Genes: WP_056146406.1

900. Glycerophosphodiester phosphodiesterase (Glycerophosphoserine)
   Glycerophosphoserine + H_2O → Glycerol 3-phosphate + H+ + L-Serine  (extracellular space)
   Genes: WP_056146406.1

901. Glutathione hydralase (periplasmic), EC 3.4.19.13
   Reduced glutathione + H_2O → Cys Gly + L-Glutamate  (periplasm)
   Genes: WP_056139015.1

902. Guanine transport via diffusion (extracellular to periplasm)
   Guanine [extracellular space] ⇌ Guanine [periplasm]
   Genes: WP_019923934.1 or WP_056138937.1 or WP_162241442.1

903. Guanine transport in via proton symport (periplasm)
   Guanine [periplasm] + H+ [periplasm] → Guanine [cytosol] + H+ [cytosol]
   Genes: WP_056145218.1

904. Hydrogen transport via diffusion (extracellular to periplasm)
   Hydrogen [extracellular space] ⇌ Hydrogen [periplasm]
   Genes: WP_056138937.1 or WP_162241442.1

905. 3 hydroxyacyl CoA dehydrogenase  3 oxo  11Z  octadecenyl CoA
   3 hydroxy 11Z octadecenyl CoA + NAD+ → 3 oxo 11Z octadecenyl CoA + H+ + NADH  (cytosol)
   Genes: WP_056139014.1

906. Acetyl CoA C acyltransferase  cis hexadec 9 enoyl CoA
   3 oxo 11Z octadecenyl CoA + CoA → Acetyl-CoA + Hexadecenoyl-CoA (n-C16:1CoA)  (cytosol)
   Genes: WP_056142885.1

907. 3 hydroxyacyl CoA dehydrogenase  3 oxo  9Z  hexadecenyl CoA
   S 3 hydroxy 9Z hexadecenyl CoA + NAD+ → 3 oxo 9Z hexadecenyl CoA + H+ + NADH  (cytosol)
   Genes: WP_056139014.1

908. Acetyl CoA C acyltransferase  cis tetradec 7 enoyl CoA
   3 oxo 9Z hexadecenyl CoA + CoA → Acetyl-CoA + Tetradecenoyl-CoA (n-C14:1CoA)  (cytosol)
   Genes: WP_056142885.1

909. 3 hydroxyacyl CoA dehydrogenase  3 oxo  7Z  tetradecenyl CoA
   S 3 hydroxy 7Z tetradecenyl CoA + NAD+ → 3 oxo 7Z tetradecenyl CoA + H+ + NADH  (cytosol)
   Genes: WP_056139014.1

910. Acetyl CoA C acyltransferase  cis dodedec 5 enoyl CoA  C121d5
   3 oxo 7Z tetradecenyl CoA + CoA → Acetyl-CoA + Cis dodedec 5 enoyl CoA  (cytosol)
   Genes: WP_056142885.1

911. R  Hydroxyacyl CoANADP oxidoreductase
   3 oxo 7Z tetradecenyl CoA + H+ + NADPH ⇌ (R)-3-hydroxy-cis-myristol-7-eoyl-CoA + NADP+  (cytosol)
   Genes: WP_056142476.1

912. 3 hydroxyacyl CoA dehydrogenase  3 oxo  5Z  dodedecenyl CoA
   S 3 hydroxy 5Z dodedecenyl CoA + NAD+ → 3 oxo 5Z dodedecenyl CoA + H+ + NADH  (cytosol)
   Genes: WP_056139014.1

913. Acetyl CoA C acyltransferase  cis dec 3 enoyl CoA  C101d3
   3 oxo 5Z dodedecenyl CoA + CoA → Acetyl-CoA + 1-decanoyl-CoA  (cytosol)
   Genes: WP_056142885.1

914. Decenyl coa cis trans isomerization  cis dec 3 enoyl CoA
   1-decanoyl-CoA → Trans-Dec-2-enoyl-CoA + H+  (cytosol)

915. R  Hydroxyacyl CoANADP oxidoreductase
   3 oxo 5Z dodedecenyl CoA + H+ + NADPH ⇌ (R)-Hydroxydodecanoyl-5-en-CoA + NADP+  (cytosol)
   Genes: WP_056142476.1

916. 3 hydroxyacyl CoA dehydrogenase  3 oxo  9Z  octadecenyl CoA
   S 3 hydroxy 9Z octadecenyl CoA + NAD+ → 3 oxo 9Z octadecenyl CoA + H+ + NADH  (cytosol)
   Genes: WP_056139014.1

917. Acetyl CoA C acyltransferase  cis hexadec 7 enoyl CoA
   3 oxo 9Z octadecenyl CoA + CoA → Acetyl-CoA + Cis hexadec 7 enoyl CoA  (cytosol)
   Genes: WP_056142885.1

918. Acyl CoA dehydrogenase  cis hexadec 7 enoyl CoA
   FAD + Cis hexadec 7 enoyl CoA ⇌ FADH2 + Trans cis hexadeca 2 7 dienoyl CoA  (cytosol)
   Genes: WP_056145495.1

919. 3 hydroxyacyl CoA dehydrogenase  3 oxo  7Z  hexadecenyl CoA
   S 3 hydroxy 7Z hexadecenyl CoA + NAD+ → 3 oxo 7Z hexadecenyl CoA + H+ + NADH  (cytosol)
   Genes: WP_056139014.1

920. Acetyl CoA C acyltransferase  cis tetradec 5 enoyl CoA
   3 oxo 7Z hexadecenyl CoA + CoA → Acetyl-CoA + Cis tetradec 5 enoyl CoATetradecenoyl CoA n C141d5CoA  (cytosol)
   Genes: WP_056142885.1

921. Acyl CoA dehydrogenase  cis tetradec 5 enoyl CoA
   FAD + Cis tetradec 5 enoyl CoATetradecenoyl CoA n C141d5CoA ⇌ FADH2 + Trans cis tetradeca 2 5 dienoyl CoA  (cytosol)
   Genes: WP_056145495.1

922. 3 hydroxyacyl CoA dehydrogenase  3 oxo  5Z  tetradecenyl CoA
   3-hydroxy-(5Z)-dodecenoyl-CoA + NAD+ → 3 oxo 5Z tetradecenyl CoA + H+ + NADH  (cytosol)
   Genes: WP_056139014.1

923. Acetyl CoA C acyltransferase  cis dodedec 3 enoyl CoA  C121d3
   3 oxo 5Z tetradecenyl CoA + CoA → Acetyl-CoA + Cis dodedec 3 enoyl CoAdodedecenoyl CoA n C121d3CoA  (cytosol)
   Genes: WP_056142885.1

924. Dodecenyl coa cis trans isomerization  cis dodec 3 enoyl CoA
   Cis dodedec 3 enoyl CoAdodedecenoyl CoA n C121d3CoA → Trans-Dodec-2-enoyl-CoA  (cytosol)

925. R  Hydroxyacyl CoANADP oxidoreductase
   3 oxo 5Z tetradecenyl CoA + H+ + NADPH ⇌ 3 hydroxy 5Z tetradecenyl CoA + NADP+  (cytosol)
   Genes: WP_056142476.1

926. 3 hydroxyacyl CoA dehydrogenase  3 oxo  6Z  octadecenyl CoA
   S 3 hydroxy 6Z octadecenyl CoA + NAD+ → 3 oxo 6Z octadecenyl CoA + H+ + NADH  (cytosol)
   Genes: WP_056139014.1

927. Acetyl CoA C acyltransferase  cis hexadec 4 enoyl CoA
   3 oxo 6Z octadecenyl CoA + CoA → Acetyl-CoA + Cis hexadec 4 enoyl CoA  (cytosol)
   Genes: WP_056142885.1

928. Acyl CoA dehydrogenase  cis hexadec 4 enoyl CoA
   FAD + H+ + Cis hexadec 4 enoyl CoA ⇌ FADH2 + Trans cis hexadeca 2 4 dienoyl CoA  (cytosol)
   Genes: WP_056145495.1

929. 3 hydroxyacyl CoA dehydrogenase  3 oxo  4Z  hexadecenyl CoA
   S 3 hydroxy 4Z hexadecenyl CoA + NAD+ → 3 oxo 4Z hexadecenyl CoA + H+ + NADH  (cytosol)
   Genes: WP_056139014.1

930. Acetyl CoA C acyltransferase  cis tetradec 2 enoyl CoA
   3 oxo 4Z hexadecenyl CoA + CoA → Acetyl-CoA + Cis tetradec 2 enoyl CoATetradecenoyl CoA n C141 2Z CoA  (cytosol)
   Genes: WP_056142885.1

931. 3 hydroxyacyl CoA dehydrogenase  3 oxo  9Z 12Z  octadec dienyl CoA
   S 3 hydroxy 9Z 12Z octadecedienyl CoA + NAD+ → 3 oxo 9Z 12Z octadec dienyl CoA + H+ + NADH  (cytosol)
   Genes: WP_056139014.1

932. Acetyl CoA C acyltransferase  cis cis hexadec 7 10 dienoyl CoA
   3 oxo 9Z 12Z octadec dienyl CoA + CoA → Acetyl-CoA + Cis cis hexadec 7 10 dienoyl CoA  (cytosol)
   Genes: WP_056142885.1

933. Acyl CoA dehydrogenase  cis cis hexadec 7 10 dienoyl CoA
   FAD + Cis cis hexadec 7 10 dienoyl CoA ⇌ FADH2 + Trans cis cis hexadeca 2 7 10 trienoyl CoA  (cytosol)
   Genes: WP_056145495.1

934. 3-hydroxyacyl-CoA dehydrogenase (3-oxohexanoyl-CoA), EC 1.1.1.211, 1.1.1.35
   (S)-3-Hydroxyhexanoyl-CoA + NAD+ → 3-Oxohexanoyl-CoA + H+ + NADH  (cytosol)
   Genes: WP_056139014.1

935. 3-ketoacyl-CoA thiolase
   3-Oxohexanoyl-CoA + CoA → Acetyl-CoA + Butanoyl-CoA  (cytosol)
   Genes: WP_056142885.1

936. 3 hydroxyacyl CoA dehydrogenase  3 oxo  7Z 10Z  hexadec dienyl CoA
   3-hydroxy-(7Z,10Z)-hexadecadienoyl-CoA + NAD+ → 3-oxo-(7Z,10Z)-hexadecadienoyl-CoA + H+ + NADH  (cytosol)
   Genes: WP_056139014.1

937. Acetyl CoA C acyltransferase  cis cis tetradec 5 8 dienoyl CoA
   3-oxo-(7Z,10Z)-hexadecadienoyl-CoA + CoA → Acetyl-CoA + Cis cis tetradec 5 8 dienoyl CoA  (cytosol)
   Genes: WP_056142885.1

938. Acyl CoA dehydrogenase  cis cis tetradec 5 8 dienoyl CoA
   FAD + Cis cis tetradec 5 8 dienoyl CoA ⇌ FADH2 + Trans cis cis tetradec 2 5 8 trienoyl CoA  (cytosol)
   Genes: WP_056145495.1

939. 3 hydroxyacyl CoA dehydrogenase  3 oxo  5Z 8Z  tetradec dienyl CoA
   S 3 hydroxy 5Z 8Z tetradecedienyl CoA + NAD+ → 3 oxo 5Z 8Z tetradec dienyl CoA + H+ + NADH  (cytosol)
   Genes: WP_056139014.1

940. Acetyl CoA C acyltransferase  cis cis dodedec 3 6 dienoyl CoA
   3 oxo 5Z 8Z tetradec dienyl CoA + CoA → Acetyl-CoA + Cis cis dodedec 3 6 dienoyl CoA  (cytosol)
   Genes: WP_056142885.1

941. Cis trans isomerization  cis trans isomerization  3Z 6Z dodec dienoyl CoA
   Cis cis dodedec 3 6 dienoyl CoA → Trans cis dodedec 2 6 dienoyl CoA  (cytosol)

942. R  Hydroxyacyl CoANADP oxidoreductase
   3 oxo 5Z 8Z tetradec dienyl CoA + H+ + NADPH ⇌ 3 hydroxy 5Z 8Z tetradecedienyl CoA + NADP+  (cytosol)
   Genes: WP_056142476.1

943. 3 hydroxyacyl CoA dehydrogenase  3 oxo  6Z  dodedecenyl CoA
   S 3 hydroxy 6Z dodedecenyl CoA + NAD+ → 3 oxo 6Z dodedecenyl CoA + H+ + NADH  (cytosol)
   Genes: WP_056139014.1

944. Acetyl CoA C acyltransferase  4 cis decenoyl CoA
   3 oxo 6Z dodedecenyl CoA + CoA → Acetyl-CoA + 4 cis decenoyl CoA  (cytosol)
   Genes: WP_056142885.1

945. R  Hydroxyacyl CoANADP oxidoreductase
   3 oxo 6Z dodedecenyl CoA + H+ + NADPH ⇌ 3 hydroxy 6Z dodedecenyl CoA + NADP+  (cytosol)
   Genes: WP_056142476.1

946. 3 hydroxyacyl CoA dehydrogenase  3 oxo  4Z  decenyl CoA
   3 Hydroxy 4Z decenoyl CoA + NAD+ → 3 oxo 4Z decenoyl CoA + H+ + NADH  (cytosol)
   Genes: WP_056139014.1

947. 3R  3 Hydroxyacyl CoANADP oxidoreductase
   3 oxo 4Z decenoyl CoA + H+ + NADPH ⇌ 3 Hydroxy 4Z decenoyl CoA + NADP+  (cytosol)
   Genes: WP_056142476.1

948. 3-hydroxyacyl-CoA dehydrogenase (3-oxooctanoyl-CoA), EC 1.1.1.211, 1.1.1.35
   (S)-3-Hydroxyoctanoyl-CoA + NAD+ → 3-Oxooctanoyl-CoA + H+ + NADH  (cytosol)
   Genes: WP_056139014.1

949. 3-ketoacyl-CoA thiolase
   3-Oxooctanoyl-CoA + CoA → Acetyl-CoA + Hexanoyl-CoA (n-C6:0CoA)  (cytosol)
   Genes: WP_056142885.1

950. 3-hydroxyacyl-CoA dehydrogenase (3-oxodecanoyl-CoA), EC 1.1.1.211, 1.1.1.35
   (S)-3-Hydroxydecanoyl-CoA + NAD+ → 3-Oxodecanoyl-CoA + H+ + NADH  (cytosol)
   Genes: WP_056139014.1

951. 3-hydroxyacyl-CoA dehydrogenase (3-oxododecanoyl-CoA), EC 1.1.1.211, 1.1.1.35
   (S)-3-Hydroxydodecanoyl-CoA + NAD+ → 3-Oxododecanoyl-CoA + H+ + NADH  (cytosol)
   Genes: WP_056139014.1

952. 3-ketoacyl-CoA thiolase
   3-Oxododecanoyl-CoA + CoA → Acetyl-CoA + Decanoyl-CoA (n-C10:0CoA)  (cytosol)
   Genes: WP_056142885.1

953. R  Hydroxyacyl CoANADP oxidoreductase
   3-Oxododecanoyl-CoA + H+ + NADPH ⇌ (R)-3-Hydroxydodecanoyl-CoA + NADP+  (cytosol)
   Genes: WP_056142476.1

954. 3-hydroxyacyl-CoA dehydrogenase (3-oxotetradecanoyl-CoA), EC 1.1.1.211, 1.1.1.35
   (S)-3-Hydroxytetradecanoyl-CoA + NAD+ → 3-Oxotetradecanoyl-CoA + H+ + NADH  (cytosol)
   Genes: WP_056139014.1

955. 3-hydroxyacyl-CoA dehydrogenase (3-oxohexadecanoyl-CoA), EC 1.1.1.211, 1.1.1.35
   (S)-3-Hydroxyhexadecanoyl-CoA + NAD+ → 3-Oxohexadecanoyl-CoA + H+ + NADH  (cytosol)
   Genes: WP_056139014.1

956. 3 hydroxyacyl CoA dehydrogenase
   3-Hydroxy-2-methylpropanoate + NAD+ → H+ + S Methylmalonate semialdehyde + NADH  (cytosol)
   Genes: WP_056146932.1

957. S 3 Hydroxyacetylthio acid transport diffusion C40  extracellularperiplasm
   3 Hydroxy 4 acetylthiobutanoic acid [periplasm] ⇌ 3 Hydroxy 4 acetylthiobutanoic acid [extracellular space]

958. HBCH
   (S)-3-Hydroxybutanoyl-CoA + 4 H+ → Crotonyl-CoA + H_2O  (cytosol)
   Genes: WP_056143351.1

959. VACOAI_2
   4 H+ + Vinylacetyl-CoA ⇌ Crotonyl-CoA  (cytosol)

960. Bicarbonate transport via diffusion (extracellular to periplasm)
   Bicarbonate [extracellular space] ⇌ Bicarbonate [periplasm]

961. L Histidinylglycine transport via diffusion  extracellular to periplasm
   L histidinylglycine [extracellular space] ⇌ L histidinylglycine [periplasm]

962. L Histidinylhistidine transport via diffusion  extracellular to periplasm
   L histidinylhistidine [extracellular space] ⇌ L histidinylhistidine [periplasm]

963. L-histidine reversible transport via proton symport (periplasm)
   H+ [periplasm] + L-Histidine [periplasm] → H+ [cytosol] + L-Histidine [cytosol]
   Genes: WP_200931100.1

964. HMGL_2
   Hydroxymethylglutaryl CoA → Acetoacetate + Acetyl-CoA  (cytosol)
   Genes: WP_019921254.1 or WP_056137862.1 or WP_056143335.1 or WP_056146869.1 or WP_056146936.1 or WP_056147194.1 or WP_056148588.1

965. 2--hydroxyphenylacetate hydroxylase
   2-Hydroxyphenylacetate + H+ + NADH + O_2 → H_2O + Homogentisate + NAD+  (cytosol)

966. 6-hydroxymethyl-dihydropterin pyrophosphokinase
   6-hydroxymethyl dihydropterin + ATP → 6-hydroxymethyl-dihydropterin pyrophosphate + AMP + H+  (cytosol)
   Genes: WP_056138043.1

967. L hydroxyproline reductase  NADP, EC 1.5.1.12, 1.5.1.2
   L 1 Pyrroline 3 hydroxy 5 carboxylate + 2 H+ + NADPH ⇌ Trans 4 Hydroxy L proline + NADP+  (cytosol)

968. 4 hydroxyproline epimerase
   Trans 4 Hydroxy L proline ⇌ Cis 4 Hydroxy D proline  (cytosol)
   Genes: WP_200931088.1

969. Cis 4 hydroxy D proline oxidase
   Cis 4 Hydroxy D proline + 2 Ferricytochrome c C42H52FeN8O6S2 → 1 pyrroline 4 hydroxy 2 carboxylate + 2 Ferrocytochrome c C42H53FeN8O6S2 + H+  (cytosol)

970. Cytochrome c oxidase aa3  2 protons1 electron    periplasm
   2 Ferrocytochrome c C42H53FeN8O6S2 [cytosol] + 2 H+ [cytosol] + 0.5 O_2 [cytosol] → 2 Ferricytochrome c C42H52FeN8O6S2 [cytosol] + H_2O [cytosol] + 2 H+ [periplasm]
   Genes: WP_019921378.1 and WP_056137661.1 and WP_056137663.1 and WP_056137664.1

971. Ubiquinol   cytochrome c reductase
   2 Ferricytochrome c C42H52FeN8O6S2 [cytosol] + 2 H+ [cytosol] + Ubiquinol-8 [cytosol] → 2 Ferrocytochrome c C42H53FeN8O6S2 [cytosol] + 2 H+ [periplasm] + Ubiquinone-8 [cytosol]
   Genes: WP_019924692.1 and WP_056146649.1 and WP_056146651.1

972. Cytochrome c oxidase bb3  05 protons1 electron    periplasm
   2 Ferrocytochrome c C42H53FeN8O6S2 [cytosol] + H+ [cytosol] + 0.5 O_2 [cytosol] → 2 Ferricytochrome c C42H52FeN8O6S2 [cytosol] + H_2O [cytosol] + H+ [periplasm]
   Genes: WP_019924217.1 and WP_056142778.1 and WP_056142784.1

973. Hexanoate transport via diffusion (extracellular to periplasm)
   Hexanoate (n-C6:0) [extracellular space] ⇌ Hexanoate (n-C6:0) [periplasm]
   Genes: WP_056139454.1

974. Fatty-acid-CoA ligase (hexanoate transport via vectoral Co-A coupling)
   ATP [cytosol] + CoA [cytosol] + H+ [periplasm] + Hexanoate (n-C6:0) [periplasm] → AMP [cytosol] + H+ [cytosol] + Hexanoyl-CoA (n-C6:0CoA) [cytosol] + Diphosphate [cytosol]
   Genes: WP_056138330.1

975. Hypoxanthine transport via diffusion (extracellular to periplasm)
   Hypoxanthine [extracellular space] ⇌ Hypoxanthine [periplasm]
   Genes: WP_056138937.1 or WP_162241442.1

976. Proton transport via diffusion (extracellular to periplasm)
   H+ [extracellular space] ⇌ H+ [periplasm]
   Genes: WP_056138937.1 or WP_162241442.1

977. Isobutyrate transport via diffusion (extracellular to periplasm)
   Isobutyrate [extracellular space] ⇌ Isobutyrate [periplasm]
   Genes: WP_056138937.1 or WP_162241442.1

978. Fatty-acid--CoA ligase (isobutanoate transport via vectoral Co-A coupling)
   ATP [cytosol] + CoA [cytosol] + H+ [periplasm] + Isobutyrate [periplasm] → AMP [cytosol] + H+ [cytosol] + Isobutyryl-CoA [cytosol] + Diphosphate [cytosol]
   Genes: WP_056145300.1

979. Citrate transport via diffusion extracellular to periplasm
   Isocitrate [extracellular space] ⇌ Isocitrate [periplasm]

980. Citrate transport via sodium symport  periplasm
   Isocitrate [periplasm] + Sodium [periplasm] → Isocitrate [cytosol] + Sodium [cytosol]
   Genes: WP_156368548.1

981. Isocitrate transport in via proton symport
   H+ [periplasm] + Isocitrate [periplasm] → H+ [cytosol] + Isocitrate [cytosol]
   Genes: WP_056147316.1

982. Isocitrate transport periplasm
   Isocitrate [periplasm] → Isocitrate [cytosol]
   Genes: WP_156368548.1

983. Indoleacetaldehyde transport  extracellular
   Indole 3 acetaldehyde [cytosol] ⇌ Indole 3 acetaldehyde [extracellular space]

984. IMP transport via diffusion (extracellular to periplasm)
   IMP [extracellular space] ⇌ IMP [periplasm]

985. Indole 3 acetic acid export  periplasm
   H+ [periplasm] + Indole 3 acetate [cytosol] → H+ [cytosol] + Indole 3 acetate [periplasm]
   Genes: WP_056144195.1 or WP_056147427.1

986. Indole 3 acetate transport  exterior
   Indole 3 acetate [periplasm] ⇌ Indole 3 acetate [extracellular space]

987. Indole transport out via proton antiport  cytosolexternal
   H+ [periplasm] + Indole [cytosol] → H+ [cytosol] + Indole [extracellular space]
   Genes: (WP_019924135.1 and WP_026637700.1 and WP_082488777.1) or (WP_056139544.1 and WP_056139546.1 and WP_056139578.1)

988. Indole transport via diffusion (extracellular to periplasm)
   Indole [extracellular space] ⇌ Indole [periplasm]

989. Indole transport out via proton antiport  periplasmexternal
   H+ [periplasm] + Indole [periplasm] → H+ [cytosol] + Indole [extracellular space]
   Genes: (WP_019924135.1 and WP_026637700.1 and WP_082488777.1) or (WP_056139544.1 and WP_056139546.1 and WP_056139578.1)

990. Ketoinositol reductase
   2-Inosose + H+ + NADPH → Myo-Inositol + NADP+  (cytosol)
   Genes: WP_056138770.1 or WP_056141421.1

991. Inosine transport out via proton antiport (perisplasm)
   H+ [periplasm] + Inosine [cytosol] → H+ [cytosol] + Inosine [periplasm]
   Genes: WP_056138362.1

992. Inosine transport via diffusion (extracellular to periplasm)
   Inosine [extracellular space] ⇌ Inosine [periplasm]
   Genes: WP_019923934.1

993. Isethionate transport via diffusion (extracellular to periplasm)
   Isethionic acid [extracellular space] ⇌ Isethionic acid [periplasm]
   Genes: WP_056138937.1 or WP_162241442.1

994. Potassium reversible transport  via proton symport
   H+ [extracellular space] + Potassium [extracellular space] → H+ [cytosol] + Potassium [cytosol]
   Genes: WP_056146314.1 or WP_229205147.1 or (WP_056146314.1 and WP_229205147.1)

995. Potassium transport via diffusion (extracellular to periplasm)
   Potassium [extracellular space] ⇌ Potassium [periplasm]
   Genes: WP_056138937.1 or WP_162241442.1

996. Cobalt transport out via proton antiporter (periplasm)
   Cobalt [cytosol] + H+ [periplasm] + Potassium [periplasm] → Cobalt [periplasm] + H+ [cytosol] + Potassium [cytosol]
   Genes: WP_056137968.1 or WP_156368729.1 or (WP_056147397.1 and WP_162241431.1)

997. Copper  Cu2  transport out via proton antiport  periplasm
   Copper [cytosol] + H+ [periplasm] + Potassium [periplasm] → Copper [periplasm] + H+ [cytosol] + Potassium [cytosol]
   Genes: WP_056137968.1

998. Potassium transport in via proton symport (periplasm)
   H+ [periplasm] + Potassium [periplasm] → H+ [cytosol] + Potassium [cytosol]
   Genes: WP_056142547.1

999. Alpha N arabinofuranosidase
   Alpha L Arabinan + 3 H_2O → 3 L-Arabinose  (extracellular space)
   Genes: WP_056144531.1

1000. L-alanyl-L-glutamate transport via diffusion (extracellular to periplasm)
   L-alanine-L-glutamate [extracellular space] ⇌ L-alanine-L-glutamate [periplasm]

1001. L-alanyl-L-glutamate transport in via proton symport (periplasm)
   L-alanine-L-glutamate [periplasm] + H+ [periplasm] → L-alanine-L-glutamate [cytosol] + H+ [cytosol]
   Genes: WP_056148279.1

1002. Lactose transport via proton aniport (periplasm)
   H+ [periplasm] + Lactose [cytosol] → H+ [cytosol] + Lactose [periplasm]
   Genes: WP_056138362.1 or WP_056143756.1 or WP_200931134.1

1003. B-galactosidase, EC 3.2.1.108, 3.2.1.23
   H_2O + Lactose → D-Galactose + D-Glucose  (periplasm)

1004. D-glucose transport via PEP:Pyr PTS (periplasm)
   D-Glucose [periplasm] + Phosphoenolpyruvate [cytosol] → D-Glucose 6-phosphate [cytosol] + Pyruvate [cytosol]
   Genes: WP_056141847.1

1005. L-cysteate transport via ABC system  (extracellular to periplasm)
   L-Cysteate [extracellular space] ⇌ L-Cysteate [periplasm]
   Genes: WP_056138937.1 or WP_162241442.1

1006. Leucylleucine transport via diffusion  extracellular to periplasm
   Leucylleucine [extracellular space] ⇌ Leucylleucine [periplasm]

1007. L-leucine transport via diffusion (extracellular to periplasm)
   L-Leucine [extracellular space] ⇌ L-Leucine [periplasm]
   Genes: WP_056138937.1 or WP_162241442.1

1008. L-lysine transport via diffusion (extracellular to periplasm)
   L-Lysine [extracellular space] ⇌ L-Lysine [periplasm]
   Genes: WP_056138937.1 or WP_162241442.1

1009. L LACt3
   H+ [extracellular space] + L-Lactate [cytosol] → H+ [cytosol] + L-Lactate [extracellular space]
   Genes: WP_056138362.1

1010. D-Malate transport via diffusion (extracellular to periplasm)
   D-Malate [extracellular space] ⇌ D-Malate [periplasm]

1011. D-Malate transport via proton symport (2 H) (periplasm)
   2 H+ [periplasm] + D-Malate [periplasm] → 2 H+ [cytosol] + D-Malate [cytosol]
   Genes: WP_056147812.1

1012. MaltoseMaltotriose transport via diffusion (extracellular to periplasm) irreversible
   Maltose [extracellular space] → Maltose [periplasm]

1013. Maltose transport via PEP:Pyr PTS (periplasm)
   Maltose [periplasm] + Phosphoenolpyruvate [cytosol] → Maltose 6'-phosphate [cytosol] + Pyruvate [cytosol]
   Genes: WP_056141847.1

1014. L-malate transport out via proton antiport (periplasm)
   H+ [periplasm] + L-Malate [cytosol] → H+ [cytosol] + L-Malate [periplasm]

1015. D-mannose transport via diffusion (extracellular to periplasm)
   D-Mannose [extracellular space] ⇌ D-Mannose [periplasm]

1016. D-mannose transport via PEP:Pyr PTS (periplasm)
   D-Mannose [periplasm] + Phosphoenolpyruvate [cytosol] → D-Mannose 6-phosphate [cytosol] + Pyruvate [cytosol]
   Genes: WP_056141847.1

1017. 2C-methyl-D-erythritol 2,4 cyclodiphosphate dehydratase (FRDX)
   2-C-methyl-D-erythritol 2,4-cyclodiphosphate + 2 Reduced ferredoxin + H+ → 2 Oxidized ferredoxin + 1-hydroxy-2-methyl-2-(E)-butenyl 4-diphosphate + H_2O  (cytosol)
   Genes: WP_056143423.1

1018. 2C-methyl-D-erythritol 2,4 cyclodiphosphate dehydratase
   2-C-methyl-D-erythritol 2,4-cyclodiphosphate + NADPH → 1-hydroxy-2-methyl-2-(E)-butenyl 4-diphosphate + H_2O + NADP+  (cytosol)
   Genes: WP_056143423.1

1019. 2-C-methyl-D-erythritol 4-phosphate cytidylyltransferase
   2-C-methyl-D-erythritol 4-phosphate + CTP + H+ → 4-(cytidine 5'-diphospho)-2-C-methyl-D-erythritol + Diphosphate  (cytosol)
   Genes: WP_056143702.1

1020. L methionine R oxide reductase  trdrd
   L methionine R oxide + Reduced thioredoxin → H_2O + L-Methionine + Oxidized thioredoxin  (cytosol)

1021. Magnesium (Mg+2) transport via diffusion (extracellular to periplasm)
   Magnesium [extracellular space] ⇌ Magnesium [periplasm]
   Genes: WP_056138937.1 or WP_056146185.1 or WP_162241442.1

1022. Magnesium (+2) transport in via diffusion
   Magnesium [periplasm] → Magnesium [cytosol]
   Genes: WP_019921324.1 or WP_056137498.1

1023. Magnesium transport in via proton symport (periplasm)
   H+ [periplasm] + Magnesium [periplasm] → H+ [cytosol] + Magnesium [cytosol]
   Genes: WP_056146185.1

1024. Manganese (Mn+2) transport via diffusion (extracellular to periplasm)
   Manganese [extracellular space] ⇌ Manganese [periplasm]
   Genes: WP_056138937.1 or WP_162241442.1

1025. Manganese (Mn+2) transport in via proton symport (periplasm)
   H+ [periplasm] + Manganese [periplasm] → H+ [cytosol] + Manganese [cytosol]
   Genes: WP_056142551.1 or WP_056147078.1

1026. Manganese (Mn+2) transport out via proton antiport (periplasm)
   H+ [periplasm] + Manganese [cytosol] → H+ [cytosol] + Manganese [periplasm]
   Genes: WP_056147790.1

1027. Murein polymerizing transglycosylase
   2 Undecaprenyl-diphospho-N-acetylmuramoyl-(N-acetylglucosamine)-L-ala-D-glu-meso-2,6-diaminopimeloyl-D-ala-D-ala [cytosol] → 2 H+ [cytosol] + Two linked disacharide pentapeptide murein units (uncrosslinked, middle of chain) [periplasm] + 2 Undecaprenyl diphosphate [cytosol]
   Genes: WP_056139127.1 or WP_227012353.1 or WP_229205068.1 or (WP_019921431.1 and WP_056139127.1) or (WP_056139127.1 and WP_227012353.1) or (WP_056139127.1 and WP_229205068.1) or (WP_019921431.1 and WP_056137736.1 and WP_056139127.1) or (WP_019921431.1 and WP_056139127.1 and WP_227012353.1) or (WP_019921431.1 and WP_056139127.1 and WP_229205068.1)

1028. Murein crosslinking transpeptidase 1A:(A2pm->D-ala) (periplasm)
   Two linked disacharide pentapeptide murein units (uncrosslinked, middle of chain) → D-Alanine + Two disacharide linked murein units, pentapeptide crosslinked tetrapeptide (A2pm->D-ala) (middle of chain)  (periplasm)
   Genes: WP_056137628.1 or WP_056141783.1 or WP_056141793.1 or WP_227012353.1 or (WP_056137628.1 and WP_056141793.1) or (WP_056137628.1 and WP_056141793.1 and WP_227012353.1)

1029. Murein D,D-carboxypeptidase (murein5px4p) (periplasm), EC 3.4.16.4
   H_2O + Two disacharide linked murein units, pentapeptide crosslinked tetrapeptide (A2pm->D-ala) (middle of chain) → D-Alanine + Two disacharide linked murein units, tetrapeptide corsslinked tetrapeptide (A2pm->D-ala) (middle of chain)  (periplasm)
   Genes: WP_019924489.1 or WP_056139838.1 or WP_056142870.1

1030. Murein D,D-endopeptidase (murein4px4p) (periplasm)
   H_2O + Two disacharide linked murein units, tetrapeptide corsslinked tetrapeptide (A2pm->D-ala) (middle of chain) → Two linked disacharide tetrapeptide murein units (uncrosslinked, middle of chain)  (periplasm)
   Genes: WP_026637750.1 or WP_056139838.1 or WP_056140883.1 or WP_056142870.1 or WP_056146473.1

1031. Murein L,D-carboxypeptidase (murein4p4p) (periplasm), EC 3.4.17.13
   H_2O + Two linked disacharide tetrapeptide murein units (uncrosslinked, middle of chain) → D-Alanine + Two linked disacharide tetrapeptide and tripeptide murein units (uncrosslinked, middle of chain)  (periplasm)
   Genes: WP_082488966.1

1032. Murein L,D-carboxypeptidase (murein4p3p) (periplasm), EC 3.4.17.13
   H_2O + Two linked disacharide tetrapeptide and tripeptide murein units (uncrosslinked, middle of chain) → D-Alanine + Two linked disacharide tripeptide murein units (uncrosslinked, middle of chain)  (periplasm)
   Genes: WP_082488966.1

1033. Murein lytic transglycosylase (murein3p3p) (periplasm)
   Two linked disacharide tripeptide murein units (uncrosslinked, middle of chain) → 2 N-Acetyl-D-glucosamine(anhydrous)N-Acetylmuramyl-tripeptide  (periplasm)
   Genes: WP_056137788.1 or WP_056138615.1 or WP_056138969.1 or WP_056146713.1 or WP_082488978.1 or WP_200931121.1

1034. N-Acetyl-D-glucosamine(anhydrous)N-Acetylmuramyl-tripeptide amidase (periplasm)
   N-Acetyl-D-glucosamine(anhydrous)N-Acetylmuramyl-tripeptide + H_2O → L-alanine-D-glutamate-meso-2,6-diaminoheptanedioate + N-Acetyl-D-glucosamine(anhydrous)N-Acetylmuramic acid  (periplasm)
   Genes: WP_019924164.1 or WP_056141494.1

1035. GlcNAc-anhMurNAc tripeptide transport in via proton symport (periplasm)
   N-Acetyl-D-glucosamine(anhydrous)N-Acetylmuramyl-tripeptide [periplasm] + H+ [periplasm] → N-Acetyl-D-glucosamine(anhydrous)N-Acetylmuramyl-tripeptide [cytosol] + H+ [cytosol]
   Genes: WP_056141837.1

1036. Murein lytic transglycosylase (murein4p3p) (periplasm)
   Two linked disacharide tetrapeptide and tripeptide murein units (uncrosslinked, middle of chain) → N-Acetyl-D-glucosamine(anhydrous)N-Acetylmuramyl-tripeptide + N-Acetyl-D-glucosamine(anhydrous)N-Acetylmuramyl-tetrapeptide  (periplasm)
   Genes: WP_056137788.1 or WP_056138615.1 or WP_056138969.1 or WP_056146713.1 or WP_082488978.1 or WP_200931121.1

1037. N-Acetyl-D-glucosamine(anhydrous)N-Acetylmuramyl-tetrapeptide amidase (periplasm)
   N-Acetyl-D-glucosamine(anhydrous)N-Acetylmuramyl-tetrapeptide + H_2O → L-alanine-D-glutamate-meso-2,6-diaminoheptanedioate-D-alanine + N-Acetyl-D-glucosamine(anhydrous)N-Acetylmuramic acid  (periplasm)
   Genes: WP_019924164.1 or WP_056141494.1

1038. GlcNAc-anhMurNAc tetrapeptide transport in via proton symport (periplasm)
   N-Acetyl-D-glucosamine(anhydrous)N-Acetylmuramyl-tetrapeptide [periplasm] + H+ [periplasm] → N-Acetyl-D-glucosamine(anhydrous)N-Acetylmuramyl-tetrapeptide [cytosol] + H+ [cytosol]
   Genes: WP_056141837.1

1039. Murein lytic transglycosylase (murein4p4p) (periplasm)
   Two linked disacharide tetrapeptide murein units (uncrosslinked, middle of chain) → 2 N-Acetyl-D-glucosamine(anhydrous)N-Acetylmuramyl-tetrapeptide  (periplasm)
   Genes: WP_056137788.1 or WP_056138615.1 or WP_056138969.1 or WP_056146713.1 or WP_082488978.1 or WP_200931121.1

1040. Murein D,D-endopeptidase (murein5px4p) (periplasm)
   H_2O + Two disacharide linked murein units, pentapeptide crosslinked tetrapeptide (A2pm->D-ala) (middle of chain) → Two linked disacharide pentapeptide and tetrapeptide murein units (uncrosslinked, middle of chain)  (periplasm)
   Genes: WP_026637750.1 or WP_056139838.1 or WP_056140883.1 or WP_056142870.1 or WP_056146473.1

1041. Murein D,D-carboxypeptidase (murein5p4p) (periplasm), EC 3.4.16.4
   H_2O + Two linked disacharide pentapeptide and tetrapeptide murein units (uncrosslinked, middle of chain) → D-Alanine + Two linked disacharide tetrapeptide murein units (uncrosslinked, middle of chain)  (periplasm)
   Genes: WP_019924489.1 or WP_056139838.1 or WP_056142870.1

1042. Murein L,D-carboxypeptidase (murein5px4p) (periplasm), EC 3.4.17.13
   H_2O + Two disacharide linked murein units, pentapeptide crosslinked tetrapeptide (A2pm->D-ala) (middle of chain) → D-Alanyl-D-alanine + Two disacharide linked murein units, tripeptide crosslinked tetrapeptide (A2pm->D-ala) (middle of chain)  (periplasm)
   Genes: WP_082488966.1

1043. Murein D,D-endopeptidase (murein3px4p) (periplasm)
   H_2O + Two disacharide linked murein units, tripeptide crosslinked tetrapeptide (A2pm->D-ala) (middle of chain) → Two linked disacharide tetrapeptide and tripeptide murein units (uncrosslinked, middle of chain)  (periplasm)
   Genes: WP_026637750.1 or WP_056139838.1 or WP_056140883.1 or WP_056142870.1 or WP_056146473.1

1044. Murein crosslinking transpeptidase 1B:(A2pm->A2pm) (periplasm)
   Two linked disacharide pentapeptide murein units (uncrosslinked, middle of chain) → D-Alanyl-D-alanine + Two disacharide linked murein units, pentapeptide corsslinked tripeptide (A2pm->A2pm) (middle of chain)  (periplasm)
   Genes: WP_082488966.1 or WP_227012353.1

1045. Murein L,D-carboxypeptidase (murein5px3p) (periplasm), EC 3.4.17.13
   H_2O + Two disacharide linked murein units, pentapeptide corsslinked tripeptide (A2pm->A2pm) (middle of chain) → D-Alanyl-D-alanine + Two disacharide linked murein units, tripeptide crosslinked tripeptide (A2pm->A2pm) (middle of chain)  (periplasm)
   Genes: WP_082488966.1

Subsystem: G